Pentose phosphate pathway in an organism or community that the file does not name
Subsystem of YT_bin_42_pep (JianfengLiu1/Biohydrogen_GEMs_iMeta), a genome-scale metabolic model of an organism or community that the file does not name. It holds 11 reactions and 12 genes.
The model file names no subsystems; reactions are grouped by the subsystem or pathway that their identifiers have in BiGG, VMH, KEGG or MetaCyc, so a group may be only a fragment of its pathway.

1. 2-dehydro-3-deoxy-phosphogluconate aldolase (EDA), EC 4.1.2.14, 4.1.2.55
   2-Dehydro-3-deoxy-D-gluconate 6-phosphate -> Glyceraldehyde 3-phosphate + Pyruvate  (cytosol)
   Genes: YT_bin_42_GM000393
   Rhea 17089, 17090; KEGG R05605; MetaNetX MNXR97897

2. Transaldolase (TALA), EC 2.2.1.2
   Glyceraldehyde 3-phosphate + Sedoheptulose 7-phosphate <-> D-Erythrose 4-phosphate + D-Fructose 6-phosphate  (cytosol)
   Genes: YT_bin_42_GM000831
   Rhea 17053, 17054; KEGG R01827; MetaNetX MNXR104715

3. Sedoheptulose 1,7-bisphosphate D-glyceraldehyde-3-phosphate-lyase (FBA3), EC 4.1.2.13
   Sedoheptulose 1,7-bisphosphate <-> Dihydroxyacetone phosphate + D-Erythrose 4-phosphate  (cytosol)
   Genes: YT_bin_42_GM000369
   Rhea 30167, 30168; KEGG R01829; MetaNetX MNXR99461

4. Transketolase (TKT2), EC 2.2.1.1
   D-Erythrose 4-phosphate + D-Xylulose 5-phosphate <-> D-Fructose 6-phosphate + Glyceraldehyde 3-phosphate  (cytosol)
   Genes: YT_bin_42_GM001374 or YT_bin_42_GM001375 or YT_bin_42_GM001439 or (YT_bin_42_GM001374 and YT_bin_42_GM001375)
   Rhea 27626, 27627; KEGG R01830; MetaNetX MNXR104869

5. Transketolase (TKT1), EC 2.2.1.1
   Alpha-D-Ribose 5-phosphate + D-Xylulose 5-phosphate <-> Glyceraldehyde 3-phosphate + Sedoheptulose 7-phosphate  (cytosol)
   Genes: YT_bin_42_GM001374 or YT_bin_42_GM001375 or YT_bin_42_GM001439 or (YT_bin_42_GM001374 and YT_bin_42_GM001375)
   MetaNetX MNXR104868

6. Phosphofructokinase (s7p) (PFK_3), EC 2.7.1.11
   ATP + Sedoheptulose 7-phosphate -> ADP + H+ + Sedoheptulose 1,7-bisphosphate  (cytosol)
   Genes: YT_bin_42_GM000596 or YT_bin_42_GM001806
   Rhea 31443, 31444; KEGG R01843; MetaNetX MNXR102510

7. Sedoheptulose-bisphosphatase (SBP), EC 3.1.3.11, 3.1.3.37
   H2O + Sedoheptulose 1,7-bisphosphate -> Phosphate + Sedoheptulose 7-phosphate  (cytosol)
   Genes: YT_bin_42_GM000180
   Rhea 17461, 17462; KEGG R01845; MetaNetX MNXR104279

8. G6PDH1, EC 1.1.1.363, 1.1.1.388
   D-Glucose 6-phosphate + NAD+ -> 6-phospho-D-glucono-1,5-lactone + H+ + NADH  (cytosol)
   Rhea 38215, 38216; KEGG R10520; MetaNetX MNXR99906

9. 6-phosphogluconolactonase (PGL), EC 3.1.1.31
   6-phospho-D-glucono-1,5-lactone + H2O -> 6-Phospho-D-gluconate + H+  (cytosol)
   Genes: YT_bin_42_GM000483
   Rhea 12556, 12557; KEGG R02035; MetaNetX MNXR102539

10. Ribose-5-phosphate isomerase (RPI), EC 5.3.1.6
   Alpha-D-Ribose 5-phosphate <-> D-Ribulose 5-phosphate  (cytosol)
   Genes: YT_bin_42_GM001044
   MetaNetX MNXR104084

11. Ribulose 5-phosphate 3-epimerase (RPE), EC 5.1.3.1
   D-Ribulose 5-phosphate <-> D-Xylulose 5-phosphate  (cytosol)
   Genes: YT_bin_42_GM001094
   Rhea 13677, 13678; KEGG R01529; MetaNetX MNXR104083